A KEGG organism pathway
Organism: Benincasa hispida (wax gourd) (Eukaryotes > Plants > Eudicots > Cucumber family) (part 1 of 5)
Genes are placed on KEGG's reference pathway by orthology. The organism may not use every step.

## Reaction sequence 1 (genes listed for only part of it)
Step 1: (S)-2,3-Epoxysqualene <=> Cycloartenol (R03200, EC 5.4.99.8). Catalysed by cycloartenol synthase: 120085608.
Step 2: Cycloartenol <=> 24-Methylidenecycloartanol. Cycloartenol + S-Adenosyl-L-methionine <=> 24-Methylidenecycloartanol + S-Adenosyl-L-homocysteine (R07481, EC 2.1.1.41). Catalysed by sterol 24-C-methyltransferase: 120089794, 120091030.
Step 3: 24-Methylidenecycloartanol <=> 3beta-Hydroxy-4beta,14alpha-dimethyl-9beta,19-cyclo-5alpha-ergost-24(24(1))-en-4alpha-carboxylate. 24-Methylidenecycloartanol + 6 Ferrocytochrome b5 + 3 Oxygen + 6 H+ <=> 3beta-Hydroxy-4beta,14alpha-dimethyl-9beta,19-cyclo-5alpha-ergost-24(24(1))-en-4alpha-carboxylate + 6 Ferricytochrome b5 + 4 H2O (R12377, EC 1.14.18.10). Catalysed by plant 4,4-dimethylsterol C-4alpha-methyl-monooxygenase: 120069239.
Step 4: 3beta-Hydroxy-4beta,14alpha-dimethyl-9beta,19-cyclo-5alpha-ergost-24(24(1))-en-4alpha-carboxylate <=> Cycloeucalenone. 3beta-Hydroxy-4beta,14alpha-dimethyl-9beta,19-cyclo-5alpha-ergost-24(24(1))-en-4alpha-carboxylate + NAD+ <=> Cycloeucalenone + NADH + CO2 + H+ (R12371, EC 1.1.1.418). Catalysed by plant 3beta-hydroxysteroid-4alpha-carboxylate 3-dehydrogenase: 120075097, 120085819.
Step 5: Cycloeucalenone <=> Cycloeucalenol. Reaction R12399. No gene is listed for this step.
Step 6: Cycloeucalenol <=> Obtusifoliol (R03775, EC 5.5.1.9). Catalysed by cycloeucalenol cycloisomerase: CPI1 (120082504).
Step 7: Obtusifoliol <=> 4alpha-Methyl-5alpha-ergosta-8,14,24(28)-trien-3beta-ol. Obtusifoliol + 3 [Reduced NADPH---hemoprotein reductase] + 3 Oxygen <=> 4alpha-Methyl-5alpha-ergosta-8,14,24(28)-trien-3beta-ol + Formate + 3 [Oxidized NADPH---hemoprotein reductase] + 4 H2O (R05731, EC 1.14.14.154). Catalysed by sterol 14alpha-demethylase: CYP51G1 (120073775).
Step 8: 4alpha-Methyl-5alpha-ergosta-8,14,24(28)-trien-3beta-ol <=> 4alpha-Methylfecosterol. 4alpha-Methyl-5alpha-ergosta-8,14,24(28)-trien-3beta-ol + NADPH + H+ <=> 4alpha-Methylfecosterol + NADP+ (R07483, EC 1.3.1.70). Catalysed by Delta14-sterol reductase: FK (120090521).
Step 9: 4alpha-Methylfecosterol <=> 24-Methylenelophenol (R07484, EC 5.3.3.5). Catalysed by cholestenol Delta-isomerase: HYD1 (120072667).
Step 10: 24-Methylenelophenol <=> 24-Ethylidenelophenol. S-Adenosyl-L-methionine + 24-Methylenelophenol <=> S-Adenosyl-L-homocysteine + 24-Ethylidenelophenol (R05776, EC 2.1.1.143). Catalysed by 24-methylenesterol C-methyltransferase: 120086466.
Step 11: 24-Ethylidenelophenol <=> 4alpha-Carboxy-stigmasta-7,24(24(1))-dien-3beta-ol. 24-Ethylidenelophenol + 6 Ferrocytochrome b5 + 3 Oxygen + 6 H+ <=> 4alpha-Carboxy-stigmasta-7,24(24(1))-dien-3beta-ol + 6 Ferricytochrome b5 + 4 H2O (R12379, EC 1.14.18.11). Catalysed by plant 4alpha-monomethylsterol monooxygenase: 120082510.
Step 12: 4alpha-Carboxy-stigmasta-7,24(24(1))-dien-3beta-ol <=> Avenastenone. 4alpha-Carboxy-stigmasta-7,24(24(1))-dien-3beta-ol + NAD+ <=> Avenastenone + NADH + CO2 + H+ (R12376, EC 1.1.1.418). Catalysed by plant 3beta-hydroxysteroid-4alpha-carboxylate 3-dehydrogenase: 120075097, 120085819.
Step 13: Avenastenone <=> Delta7-Avenasterol. Reaction R12401. No gene is listed for this step.
Step 14: Delta7-Avenasterol <=> 5-Dehydroavenasterol. Delta7-Avenasterol + 2 Ferrocytochrome b5 + Oxygen + 2 H+ <=> 5-Dehydroavenasterol + 2 Ferricytochrome b5 + 2 H2O (R07486, EC 1.14.19.20). Catalysed by Delta7-sterol 5-desaturase: 120082841.
Step 15: 5-Dehydroavenasterol <=> Isofucosterol (R07487, EC 1.3.1.21). Catalysed by 7-dehydrocholesterol reductase: DWF5 (120086035).
Step 16: Isofucosterol <=> beta-Sitosterol. Isofucosterol + NADPH + H+ <=> beta-Sitosterol + NADP+ (R07488, EC 1.3.1.-). Catalysed by Delta24-sterol reductase: 120070196, DWF1 (120086037).
Step 17: From the product of step 9: 24-Methylenelophenol <=> 3beta-Hydroxyergosta-7,24(24(1))-dien-4alpha-carboxylate. 24-Methylenelophenol + 6 Ferrocytochrome b5 + 3 Oxygen + 6 H+ <=> 3beta-Hydroxyergosta-7,24(24(1))-dien-4alpha-carboxylate + 6 Ferricytochrome b5 + 4 H2O (R12378, EC 1.14.18.11). Catalysed by plant 4alpha-monomethylsterol monooxygenase: 120082510.
Step 18: 3beta-Hydroxyergosta-7,24(24(1))-dien-4alpha-carboxylate <=> Episterone. 3beta-Hydroxyergosta-7,24(24(1))-dien-4alpha-carboxylate + NAD+ <=> Episterone + NADH + CO2 + H+ (R12375, EC 1.1.1.418). Catalysed by plant 3beta-hydroxysteroid-4alpha-carboxylate 3-dehydrogenase: 120075097, 120085819.
Step 19: Episterone <=> Episterol. Reaction R12400. No gene is listed for this step.
Step 20: Episterol <=> 5-Dehydroepisterol. Episterol + 2 Ferrocytochrome b5 + Oxygen + 2 H+ <=> 5-Dehydroepisterol + 2 Ferricytochrome b5 + 2 H2O (R07491, EC 1.14.19.20). Catalysed by Delta7-sterol 5-desaturase: 120082841.
Step 21: 5-Dehydroepisterol <=> 24-Methylenecholesterol (R07492, EC 1.3.1.21). Catalysed by 7-dehydrocholesterol reductase: DWF5.
Step 22: 24-Methylenecholesterol <=> Campesterol. 24-Methylenecholesterol + NADPH + H+ <=> Campesterol + NADP+ (R07493, EC 1.3.1.-). Catalysed by Delta24-sterol reductase: 120070196, DWF1.

## Reaction sequence 2 (genes listed for only part of it)
Step 1: (9Z,12Z,15Z)-Octadecatrienoic acid <=> 13(S)-HPOT. (9Z,12Z,15Z)-Octadecatrienoic acid + Oxygen <=> 13(S)-HPOT (R07869, EC 1.13.11.12). Catalysed by lipoxygenase: LOX6 (120081592), 120085966, 120086674, 120087584, 120087904, 120088071, 120088280, 120088659, 120088864.
Step 2: 13(S)-HPOT <=> (9Z,15Z)-(13S)-12,13-Epoxyoctadeca-9,11,15-trienoic acid. 13(S)-HPOT <=> (9Z,15Z)-(13S)-12,13-Epoxyoctadeca-9,11,15-trienoic acid + H2O (R07863, EC 4.2.1.92). Catalysed by hydroperoxide dehydratase: AOS (120075720), 120077097, 120078612.
Step 3: (9Z,15Z)-(13S)-12,13-Epoxyoctadeca-9,11,15-trienoic acid <=> (9S,13S,15Z)-12-Oxophyto-10,15-dienoate (R03402, EC 5.3.99.6). Catalysed by allene oxide cyclase: 120080421, 120092575.
Step 4: (9S,13S,15Z)-12-Oxophyto-10,15-dienoate <=> (9S,13S,15Z)-12-Oxo-10,11-dihydrophyto-15-enoate. (9S,13S,15Z)-12-Oxo-10,11-dihydrophyto-15-enoate + NADP+ <=> (9S,13S,15Z)-12-Oxophyto-10,15-dienoate + NADPH + H+ (R03401, EC 1.3.1.42). Catalysed by 12-oxophytodienoic acid reductase: 120067294, 120068507, OPR3 (120072346), 120076828, 120078071, 120084907.
Step 5: (9S,13S,15Z)-12-Oxo-10,11-dihydrophyto-15-enoate <=> OPC8-CoA. ATP + (9S,13S,15Z)-12-Oxo-10,11-dihydrophyto-15-enoate + CoA <=> AMP + Diphosphate + OPC8-CoA (R07887, EC 6.2.1.-). Catalysed by OPC-8:0 CoA ligase 1: 120081159, 120086001.
Step 6: OPC8-CoA <=> trans-2-Enoyl-OPC8-CoA. OPC8-CoA + FAD <=> trans-2-Enoyl-OPC8-CoA + FADH2 (R07888, EC 1.3.3.6). Catalysed by acyl-CoA oxidase: 120067915, 120068912, 120089524, ACX2 (120091150), ACX4 (120092092), 120092948.
Step 7: trans-2-Enoyl-OPC8-CoA <=> 3-Oxo-OPC8-CoA. 3-Hydroxy-OPC8-CoA <=> trans-2-Enoyl-OPC8-CoA + H2O (R07889, EC 4.2.1.17). Catalysed by enoyl-CoA hydratase/3-hydroxyacyl-CoA dehydrogenase: 120067271, 120067869, AIM1 (120079743). Alternatively: 3-Hydroxy-OPC8-CoA + NAD+ <=> 3-Oxo-OPC8-CoA + NADH + H+ (R07890, EC 1.1.1.211, 1.1.1.35). Catalysed by enoyl-CoA hydratase/3-hydroxyacyl-CoA dehydrogenase: 120067271, 120067869, AIM1.
Step 8: 3-Oxo-OPC8-CoA <=> OPC6-CoA. OPC6-CoA + Acetyl-CoA <=> CoA + 3-Oxo-OPC8-CoA (R07891, EC 2.3.1.16). Catalysed by acetyl-CoA acyltransferase 1: PKT4 (120069354), KAT5 (120077856), 120092446.
Step 9: OPC6-CoA <=> trans-2-Enoyl-OPC6-CoA. OPC6-CoA + FAD <=> trans-2-Enoyl-OPC6-CoA + FADH2 (R07892, EC 1.3.3.6). Catalysed by acyl-CoA oxidase: 120067915, 120068912, 120089524, ACX2, ACX4, 120092948.
Step 10: trans-2-Enoyl-OPC6-CoA <=> 3-Oxo-OPC6-CoA. 3-Hydroxy-OPC6-CoA <=> trans-2-Enoyl-OPC6-CoA + H2O (R07893, EC 4.2.1.17). Catalysed by enoyl-CoA hydratase/3-hydroxyacyl-CoA dehydrogenase: 120067271, 120067869, AIM1. Alternatively: 3-Hydroxy-OPC6-CoA + NAD+ <=> 3-Oxo-OPC6-CoA + NADH + H+ (R07894, EC 1.1.1.211, 1.1.1.35). Catalysed by enoyl-CoA hydratase/3-hydroxyacyl-CoA dehydrogenase: 120067271, 120067869, AIM1.
Step 11: 3-Oxo-OPC6-CoA <=> OPC4-CoA. OPC4-CoA + Acetyl-CoA <=> CoA + 3-Oxo-OPC6-CoA (R07895, EC 2.3.1.16). Catalysed by acetyl-CoA acyltransferase 1: PKT4, KAT5, 120092446.
Step 12: OPC4-CoA <=> trans-2-Enoyl-OPC4-CoA. OPC4-CoA + FAD <=> trans-2-Enoyl-OPC4-CoA + FADH2 (R07896, EC 1.3.3.6). Catalysed by acyl-CoA oxidase: 120067915, 120068912, 120089524, ACX2, ACX4, 120092948.
Step 13: trans-2-Enoyl-OPC4-CoA <=> 3-Oxo-OPC4-CoA. 3-Hydroxy-OPC4-CoA <=> trans-2-Enoyl-OPC4-CoA + H2O (R07897, EC 4.2.1.17). Catalysed by enoyl-CoA hydratase/3-hydroxyacyl-CoA dehydrogenase: 120067271, 120067869, AIM1. Alternatively: 3-Hydroxy-OPC4-CoA + NAD+ <=> 3-Oxo-OPC4-CoA + NADH + H+ (R07898, EC 1.1.1.211, 1.1.1.35). Catalysed by enoyl-CoA hydratase/3-hydroxyacyl-CoA dehydrogenase: 120067271, 120067869, AIM1.
Step 14: 3-Oxo-OPC4-CoA <=> (+)-7-Isojasmonic acid CoA. (+)-7-Isojasmonic acid CoA + Acetyl-CoA <=> CoA + 3-Oxo-OPC4-CoA (R07899, EC 2.3.1.16). Catalysed by acetyl-CoA acyltransferase 1: PKT4, KAT5, 120092446.
Step 15: (+)-7-Isojasmonic acid CoA => (+)-7-Isojasmonic acid. Reaction R07902. No gene is listed for this step.

## Reaction sequence 3 (genes listed for only part of it)
Step 1: L-Phenylalanine <=> trans-Cinnamate. L-Phenylalanine <=> trans-Cinnamate + Ammonia (R00697, EC 4.3.1.24). Catalysed by phenylalanine ammonia-lyase: 120071314, 120072681, 120072682, 120072683, 120073092, 120073093, 120073360, 120074265, 120074610, 120074945, 120088009.
Step 2: trans-Cinnamate <=> 4-Coumarate. trans-Cinnamate + [Reduced NADPH---hemoprotein reductase] + Oxygen <=> 4-Coumarate + [Oxidized NADPH---hemoprotein reductase] + H2O (R02253, EC 1.14.14.91). Catalysed by trans-cinnamate 4-monooxygenase: 120079060, 120079601, 120080215, 120083555, C4H (120088389).
Step 3: New starting compound: L-Tyrosine <=> 4-Coumarate. Reaction R00737. No gene is listed for this step.
Step 4: 4-Coumarate <=> p-Coumaroyl-CoA. ATP + 4-Coumarate + CoA <=> AMP + Diphosphate + p-Coumaroyl-CoA (R01616, EC 6.2.1.12). Catalysed by 4-coumarate--CoA ligase: 120070821, 120078524, 120080379, ACOS5 (120081959), 120082987, 120082988, 120083754, 120085203, 120085310, 4CL3 (120088377), 120090749, 120091777.
Step 5: p-Coumaroyl-CoA <=> 4-Hydroxycinnamyl aldehyde. 4-Hydroxycinnamyl aldehyde + CoA + NADP+ <=> p-Coumaroyl-CoA + NADPH + H+ (R01615, EC 1.2.1.44). Catalysed by cinnamoyl-CoA reductase: 120086819, 120089690, 120089691, 120091358, 120091417.
Step 6: 4-Hydroxycinnamyl aldehyde <=> 4-Coumaryl alcohol. 4-Hydroxycinnamyl aldehyde + NADPH + H+ <=> 4-Coumaryl alcohol + NADP+ (R07437, EC 1.1.1.195). Catalysed by cinnamyl-alcohol dehydrogenase: 120068591, ATCAD4 (120070015), 120078707, 120087207, 120087808, 120089263; cinnamyl-alcohol dehydrogenase: 120073918, 120082698.
Step 7: From the product of step 4: p-Coumaroyl-CoA <=> 4-Coumaroylshikimate. p-Coumaroyl-CoA + Shikimate <=> CoA + 4-Coumaroylshikimate (R02416, EC 2.3.1.133). Catalysed by shikimate O-hydroxycinnamoyltransferase: 120071003, 120076424, 120076478, GLC (120080196), 120082231, 120083539, HCT (120086649).
Step 8: 4-Coumaroylshikimate <=> 5-O-Caffeoylshikimic acid. 4-Coumaroylshikimate + [Reduced NADPH---hemoprotein reductase] + Oxygen <=> 5-O-Caffeoylshikimic acid + [Oxidized NADPH---hemoprotein reductase] + H2O (R06582, EC 1.14.14.96). Catalysed by 5-O-(4-coumaroyl)-D-quinate 3'-monooxygenase: CYP98A3 (120091747).
Step 9: 5-O-Caffeoylshikimic acid <=> Caffeoyl-CoA. 5-O-Caffeoylshikimic acid + CoA <=> Caffeoyl-CoA + Shikimate (R07433, EC 2.3.1.133). Catalysed by shikimate O-hydroxycinnamoyltransferase: 120071003, 120076424, 120076478, GLC, 120082231, 120083539, HCT.
Step 10: Caffeoyl-CoA <=> Feruloyl-CoA. S-Adenosyl-L-methionine + Caffeoyl-CoA <=> S-Adenosyl-L-homocysteine + Feruloyl-CoA (R01942, EC 2.1.1.104). Catalysed by caffeoyl-CoA O-methyltransferase: CCOAOMT1 (120077526), 120081254, 120081836.
Step 11: Feruloyl-CoA <=> Coniferyl aldehyde. Coniferyl aldehyde + CoA + NADP+ <=> Feruloyl-CoA + NADPH + H+ (R02193, EC 1.2.1.44). Catalysed by cinnamoyl-CoA reductase: 120086819, 120089690, 120089691, 120091358, 120091417.
Step 12: Coniferyl aldehyde <=> Coniferyl alcohol. Coniferyl alcohol + NADP+ <=> Coniferyl aldehyde + NADPH + H+ (R02593, EC 1.1.1.195). Catalysed by cinnamyl-alcohol dehydrogenase: 120068591, ATCAD4, 120078707, 120087207, 120087808, 120089263; cinnamyl-alcohol dehydrogenase: 120073918, 120082698.
Step 13: From the product of step 11: Coniferyl aldehyde <=> 5-Hydroxyconiferaldehyde. Coniferyl aldehyde + NADPH + H+ + Oxygen <=> 5-Hydroxyconiferaldehyde + NADP+ + H2O (R06572, EC 1.14.13.-). Catalysed by ferulate-5-hydroxylase: 120074482, 120078529.
Step 14: 5-Hydroxyconiferaldehyde <=> Sinapoyl aldehyde. 5-Hydroxyconiferaldehyde + S-Adenosyl-L-methionine <=> Sinapoyl aldehyde + S-Adenosyl-L-homocysteine (R06576, EC 2.1.1.68). Catalysed by caffeic acid 3-O-methyltransferase / acetylserotonin O-methyltransferase / flavone 3'-O-methyltransferase: OMT1 (120069086), 120089696, 120090274, 120090551, 120091798.
Step 15: Sinapoyl aldehyde <=> Sinapyl alcohol. Sinapyl alcohol + NADP+ <=> Sinapoyl aldehyde + NADPH + H+ (R03918, EC 1.1.1.195). Catalysed by cinnamyl-alcohol dehydrogenase: 120068591, ATCAD4, 120078707, 120087207, 120087808, 120089263; cinnamyl-alcohol dehydrogenase: 120073918, 120082698.

## Reaction sequence 4
Step 1: Phytyl diphosphate + Homogentisate <=> 2-Methyl-6-phytylquinol. Phytyl diphosphate + Homogentisate <=> 2-Methyl-6-phytylquinol + Diphosphate + CO2 (R07500, EC 2.5.1.115). Catalysed by homogentisate phytyltransferase / homogentisate geranylgeranyltransferase: HPT1 (120079349).
Step 2: 2-Methyl-6-phytylquinol <=> 2,3-Dimethyl-5-phytylquinol. 2-Methyl-6-phytylquinol + S-Adenosyl-L-methionine <=> 2,3-Dimethyl-5-phytylquinol + S-Adenosyl-L-homocysteine (R07501, EC 2.1.1.295). Catalysed by MPBQ/MSBQ methyltransferase: APG1 (120077947).
Step 3: 2,3-Dimethyl-5-phytylquinol <=> gamma-Tocopherol (R07502, EC 5.5.1.24). Catalysed by tocopherol cyclase: VTE1 (120075560).
Step 4: gamma-Tocopherol <=> alpha-Tocopherol. S-Adenosyl-L-methionine + gamma-Tocopherol <=> S-Adenosyl-L-homocysteine + alpha-Tocopherol (R07236, EC 2.1.1.95). Catalysed by tocopherol O-methyltransferase: G-TMT (120087680).
Step 5: From the product of step 1: 2-Methyl-6-phytylquinol <=> delta-Tocopherol (R07503, EC 5.5.1.24). Catalysed by tocopherol cyclase: VTE1.
Step 6: delta-Tocopherol <=> beta-Tocopherol. delta-Tocopherol + S-Adenosyl-L-methionine <=> beta-Tocopherol + S-Adenosyl-L-homocysteine (R07504, EC 2.1.1.95). Catalysed by tocopherol O-methyltransferase: G-TMT.
Step 7: From the substrate of step 1: Geranylgeranyl diphosphate + Homogentisate <=> 6-Geranylgeranyl-2-methylbenzene-1,4-diol. Geranylgeranyl diphosphate + Homogentisate <=> Diphosphate + 6-Geranylgeranyl-2-methylbenzene-1,4-diol + CO2 (R10708, EC 2.5.1.116). Catalysed by homogentisate phytyltransferase / homogentisate geranylgeranyltransferase: HPT1.
Step 8: 6-Geranylgeranyl-2-methylbenzene-1,4-diol <=> 6-Geranylgeranyl-2,3-dimethylbenzene-1,4-diol. S-Adenosyl-L-methionine + 6-Geranylgeranyl-2-methylbenzene-1,4-diol <=> S-Adenosyl-L-homocysteine + 6-Geranylgeranyl-2,3-dimethylbenzene-1,4-diol (R10710, EC 2.1.1.295). Catalysed by MPBQ/MSBQ methyltransferase: APG1.
Step 9: 6-Geranylgeranyl-2,3-dimethylbenzene-1,4-diol <=> gamma-Tocotrienol. gamma-Tocotrienol <=> 6-Geranylgeranyl-2,3-dimethylbenzene-1,4-diol (R10624, EC 5.5.1.24). Catalysed by tocopherol cyclase: VTE1.
Step 10: gamma-Tocotrienol <=> alpha-Tocotrienol. S-Adenosyl-L-methionine + gamma-Tocotrienol <=> S-Adenosyl-L-homocysteine + alpha-Tocotrienol (R10491, EC 2.1.1.95). Catalysed by tocopherol O-methyltransferase: G-TMT.
Step 11: From the product of step 7: 6-Geranylgeranyl-2-methylbenzene-1,4-diol <=> delta-Tocotrienol. delta-Tocotrienol <=> 6-Geranylgeranyl-2-methylbenzene-1,4-diol (R10623, EC 5.5.1.24). Catalysed by tocopherol cyclase: VTE1.
Step 12: delta-Tocotrienol <=> beta-Tocotrienol. S-Adenosyl-L-methionine + delta-Tocotrienol <=> S-Adenosyl-L-homocysteine + beta-Tocotrienol (R10492, EC 2.1.1.95). Catalysed by tocopherol O-methyltransferase: G-TMT.

## Reaction sequence 5 (genes listed for only part of it)
Step 1: Geranylgeranyl diphosphate <=> Prephytoene diphosphate. 2 Geranylgeranyl diphosphate <=> Diphosphate + Prephytoene diphosphate (R02065, EC 2.5.1.32). Catalysed by 15-cis-phytoene synthase: 120067053, 120067979, 120088166.
Step 2: Prephytoene diphosphate <=> 15-cis-Phytoene. Prephytoene diphosphate <=> Diphosphate + 15-cis-Phytoene (R04218, EC 2.5.1.32). Catalysed by 15-cis-phytoene synthase: 120067053, 120067979, 120088166.
Step 3: 15-cis-Phytoene <=> 15,9'-dicis-Phytofluene. 15-cis-Phytoene + Plastoquinone <=> 15,9'-dicis-Phytofluene + Plastoquinol (R09653, EC 1.3.5.5). Catalysed by 15-cis-phytoene desaturase: PDS3 (120085447).
Step 4: 15,9'-dicis-Phytofluene <=> 9,15,9'-tricis-zeta-Carotene. 15,9'-dicis-Phytofluene + Plastoquinone <=> 9,15,9'-tricis-zeta-Carotene + Plastoquinol (R09654, EC 1.3.5.5). Catalysed by 15-cis-phytoene desaturase: PDS3.
Step 5: 9,15,9'-tricis-zeta-Carotene <=> 9,9'-dicis-zeta-Carotene (R09655, EC 5.2.1.12). Catalysed by zeta-carotene isomerase: Z-ISO (120073753).
Step 6: 9,9'-dicis-zeta-Carotene <=> 7,9,9'-tricis-Neurosporene. 9,9'-dicis-zeta-Carotene + Quinone <=> 7,9,9'-tricis-Neurosporene + Hydroquinone (R09656, EC 1.3.5.6). Catalysed by zeta-carotene desaturase: ZDS (120071290).
Step 7: 7,9,9'-tricis-Neurosporene <=> 7,9,7',9'-tetracis-Lycopene. 7,9,9'-tricis-Neurosporene + Quinone <=> 7,9,7',9'-tetracis-Lycopene + Hydroquinone (R09658, EC 1.3.5.6). Catalysed by zeta-carotene desaturase: ZDS.
Step 8: 7,9,7',9'-tetracis-Lycopene <=> Lycopene (R07512, EC 5.2.1.13). Catalysed by prolycopene isomerase: CRTISO (120090260).
Step 9: From the product of step 2: 15-cis-Phytoene <=> all-trans-Phytofluene. Reaction R09692. No gene is listed for this step.
Step 10: all-trans-Phytofluene <=> all-trans-zeta-Carotene. all-trans-Phytofluene + Acceptor <=> all-trans-zeta-Carotene + Reduced acceptor (R04787, EC 1.3.5.5). Catalysed by 15-cis-phytoene desaturase: PDS3.
Step 11: all-trans-zeta-Carotene <=> all-trans-Neurosporene. all-trans-zeta-Carotene + Reduced acceptor + Oxygen <=> all-trans-Neurosporene + 2 H2O + Acceptor (R04798, EC 1.3.5.6). Catalysed by zeta-carotene desaturase: ZDS.
Step 12: all-trans-Neurosporene <=> Lycopene. all-trans-Neurosporene + Reduced acceptor + Oxygen <=> Lycopene + Acceptor + 2 H2O (R04800, EC 1.3.5.6). Catalysed by zeta-carotene desaturase: ZDS.

## Reaction sequence 6
Step 1: D-Ribulose 1,5-bisphosphate <=> 2-Phosphoglycolate + 3-Phospho-D-glycerate. D-Ribulose 1,5-bisphosphate + Oxygen <=> 3-Phospho-D-glycerate + 2-Phosphoglycolate (R03140, EC 4.1.1.39). Catalysed by ribulose-bisphosphate carboxylase large chain: 120067032, 120079068, rbcL (65340035); ribulose-bisphosphate carboxylase small chain: 120081663.
Step 2: 2-Phosphoglycolate <=> Glycolate. 2-Phosphoglycolate + H2O <=> Glycolate + Orthophosphate (R01334, EC 3.1.3.18). Catalysed by phosphoglycolate phosphatase: 120071250, PGLP2 (120072631).
Step 3: Glycolate + Oxygen <=> Glyoxylate + Hydrogen peroxide (R00475, EC 1.1.3.15). Catalysed by (S)-2-hydroxy-acid oxidase: 120072613, GOX3 (120074255), 120083199, 120085178.
Step 4: Hydrogen peroxide <=> Oxygen. 2 Hydrogen peroxide <=> Oxygen + 2 H2O (R00009, EC 1.11.1.6). Catalysed by catalase: 120075254, 120085655, 120085656.
Step 5: From the product of step 3: Glyoxylate + L-Glutamate <=> 2-Oxoglutarate + Glycine. Glycine + 2-Oxoglutarate <=> Glyoxylate + L-Glutamate (R00372, EC 2.6.1.4, 2.6.1.44). Catalysed by alanine-glyoxylate transaminase / (R)-3-amino-2-methylpropionate-pyruvate transaminase: AGT2 (120070257), 120074711; alanine-glyoxylate transaminase / serine-glyoxylate transaminase / serine-pyruvate transaminase: 120071631, 120088725; glutamate--glyoxylate aminotransferase: 120076884, 120081674, 120081935.
- Alternative to step 5: Glyoxylate => Glycine. L-Alanine + Glyoxylate <=> Pyruvate + Glycine (R00369, EC 2.6.1.44). Catalysed by alanine-glyoxylate transaminase / (R)-3-amino-2-methylpropionate-pyruvate transaminase: AGT2, 120074711; alanine-glyoxylate transaminase / serine-glyoxylate transaminase / serine-pyruvate transaminase: 120071631, 120088725; glutamate--glyoxylate aminotransferase: 120076884, 120081674, 120081935.
Step 6: Glycine <=> L-Serine. 5,10-Methylenetetrahydrofolate + Glycine + H2O <=> Tetrahydrofolate + L-Serine (R00945, EC 2.1.2.1). Catalysed by glycine hydroxymethyltransferase: SHM4 (120067855), SHM3 (120070194), 120073835, 120075860, 120085807, 120091845.
Step 7: L-Serine + Glyoxylate <=> Hydroxypyruvate + Glycine (R00588, EC 2.6.1.45). Catalysed by alanine-glyoxylate transaminase / serine-glyoxylate transaminase / serine-pyruvate transaminase: 120071631, 120088725.
Step 8: Hydroxypyruvate <=> D-Glycerate. D-Glycerate + NAD+ <=> Hydroxypyruvate + NADH + H+ (R01388, EC 1.1.1.29, 1.1.1.81). Catalysed by glycerate dehydrogenase: 120069744; glyoxylate/hydroxypyruvate reductase: 120069773, 120075557, 120084891, 120085979, 120089098. Alternatively: D-Glycerate + NADP+ <=> Hydroxypyruvate + NADPH + H+ (R01392, EC 1.1.1.79, 1.1.1.81). Catalysed by glyoxylate/hydroxypyruvate reductase: 120069773, 120075557, 120084891, 120085979, 120089098; glyoxylate/succinic semialdehyde reductase: 120083818, 120091751.
Step 9: D-Glycerate <=> 3-Phospho-D-glycerate. ATP + D-Glycerate <=> ADP + 3-Phospho-D-glycerate (R01514, EC 2.7.1.31). Catalysed by D-glycerate 3-kinase: 120087138.
Step 10: From the product of step 7: Glycine <=> Ammonia. Glycine + Tetrahydrofolate + NAD+ <=> 5,10-Methylenetetrahydrofolate + Ammonia + CO2 + NADH + H+ (R01221, EC 1.4.1.27). Catalysed by glycine cleavage system P protein (glycine dehydrogenase): GLDP1 (120076727); dihydrolipoyl dehydrogenase: 120068211, 120068470, 120082158; glycine cleavage system T protein (aminomethyltransferase): 120083194; glycine cleavage system H protein: 120069266, 120082657.

## Reaction sequence 7
Step 1: Pyruvate <=> (S)-2-Acetolactate. (S)-2-Acetolactate + CO2 <=> 2 Pyruvate (R00226, EC 2.2.1.6). Catalysed by acetolactate synthase I/II/III large subunit: CSR1 (120071016); acetolactate synthase I/III small subunit: 120071714, 120077065.
Step 2: (S)-2-Acetolactate <=> 3-Hydroxy-3-methyl-2-oxobutanoic acid (R05071, EC 1.1.1.86). Catalysed by ketol-acid reductoisomerase: 120078013.
Step 3: 3-Hydroxy-3-methyl-2-oxobutanoic acid <=> (R)-2,3-Dihydroxy-3-methylbutanoate. (R)-2,3-Dihydroxy-3-methylbutanoate + NADP+ <=> 3-Hydroxy-3-methyl-2-oxobutanoic acid + NADPH + H+ (R04440, EC 1.1.1.86). Catalysed by ketol-acid reductoisomerase: 120078013.
- Alternative to steps 2-3: (S)-2-Acetolactate => (R)-2,3-Dihydroxy-3-methylbutanoate. (R)-2,3-Dihydroxy-3-methylbutanoate + NADP+ <=> (S)-2-Acetolactate + NADPH + H+ (R04439, EC 1.1.1.86). Catalysed by ketol-acid reductoisomerase: 120078013.
Step 4: (R)-2,3-Dihydroxy-3-methylbutanoate <=> 3-Methyl-2-oxobutanoic acid. (R)-2,3-Dihydroxy-3-methylbutanoate <=> 3-Methyl-2-oxobutanoic acid + H2O (R04441, EC 4.2.1.9). Catalysed by dihydroxy-acid dehydratase: 120091073.
Step 5: 3-Methyl-2-oxobutanoic acid <=> L-Valine. L-Valine + 2-Oxoglutarate <=> 3-Methyl-2-oxobutanoic acid + L-Glutamate (R01214, EC 2.6.1.42). Catalysed by branched-chain amino acid aminotransferase: 120073149, 120075071.
Step 6: New starting compound: 2-Oxobutanoate <=> (S)-2-Aceto-2-hydroxybutanoate. Pyruvate + 2-Oxobutanoate <=> (S)-2-Aceto-2-hydroxybutanoate + CO2 (R08648, EC 2.2.1.6). Catalysed by acetolactate synthase I/II/III large subunit: CSR1; acetolactate synthase I/III small subunit: 120071714, 120077065.
Step 7: (S)-2-Aceto-2-hydroxybutanoate <=> (R)-3-Hydroxy-3-methyl-2-oxopentanoate (R05069, EC 1.1.1.86). Catalysed by ketol-acid reductoisomerase: 120078013.
Step 8: (R)-3-Hydroxy-3-methyl-2-oxopentanoate <=> (R)-2,3-Dihydroxy-3-methylpentanoate. (R)-2,3-Dihydroxy-3-methylpentanoate + NADP+ <=> (R)-3-Hydroxy-3-methyl-2-oxopentanoate + NADPH + H+ (R05068, EC 1.1.1.86). Catalysed by ketol-acid reductoisomerase: 120078013.
Step 9: (R)-2,3-Dihydroxy-3-methylpentanoate <=> (S)-3-Methyl-2-oxopentanoic acid. (R)-2,3-Dihydroxy-3-methylpentanoate <=> (S)-3-Methyl-2-oxopentanoic acid + H2O (R05070, EC 4.2.1.9). Catalysed by dihydroxy-acid dehydratase: 120091073.
Step 10: (S)-3-Methyl-2-oxopentanoic acid <=> L-Isoleucine. L-Isoleucine + 2-Oxoglutarate <=> (S)-3-Methyl-2-oxopentanoic acid + L-Glutamate (R02199, EC 2.6.1.42). Catalysed by branched-chain amino acid aminotransferase: 120073149, 120075071.

## Reaction sequence 8
Step 1: 5-Phospho-alpha-D-ribose 1-diphosphate <=> 1-(5-Phospho-D-ribosyl)-ATP. 1-(5-Phospho-D-ribosyl)-ATP + Diphosphate <=> ATP + 5-Phospho-alpha-D-ribose 1-diphosphate (R01071, EC 2.4.2.17). Catalysed by ATP phosphoribosyltransferase: 120070087.
Step 2: 1-(5-Phospho-D-ribosyl)-ATP <=> Phosphoribosyl-AMP. 1-(5-Phospho-D-ribosyl)-ATP + H2O <=> Phosphoribosyl-AMP + Diphosphate (R04035, EC 3.6.1.31). Catalysed by phosphoribosyl-AMP cyclohydrolase / phosphoribosyl-ATP pyrophosphohydrolase: AT-IE (120068368).
Step 3: Phosphoribosyl-AMP <=> 5-(5-Phospho-D-ribosylaminoformimino)-1-(5-phosphoribosyl)-imidazole-4-carboxamide. Phosphoribosyl-AMP + H2O <=> 5-(5-Phospho-D-ribosylaminoformimino)-1-(5-phosphoribosyl)-imidazole-4-carboxamide (R04037, EC 3.5.4.19). Catalysed by phosphoribosyl-AMP cyclohydrolase / phosphoribosyl-ATP pyrophosphohydrolase: AT-IE.
Step 4: 5-(5-Phospho-D-ribosylaminoformimino)-1-(5-phosphoribosyl)-imidazole-4-carboxamide <=> N-(5'-Phospho-D-1'-ribulosylformimino)-5-amino-1-(5''-phospho-D-ribosyl)-4-imidazolecarboxamide (R04640, EC 5.3.1.16). Catalysed by phosphoribosylformimino-5-aminoimidazole carboxamide ribotide isomerase: APG10 (120079774).
Step 5: N-(5'-Phospho-D-1'-ribulosylformimino)-5-amino-1-(5''-phospho-D-ribosyl)-4-imidazolecarboxamide <=> D-erythro-1-(Imidazol-4-yl)glycerol 3-phosphate. N-(5'-Phospho-D-1'-ribulosylformimino)-5-amino-1-(5''-phospho-D-ribosyl)-4-imidazolecarboxamide + L-Glutamine <=> D-erythro-1-(Imidazol-4-yl)glycerol 3-phosphate + 1-(5'-Phosphoribosyl)-5-amino-4-imidazolecarboxamide + L-Glutamate (R04558, EC 4.3.2.10). Catalysed by imidazole glycerol-phosphate synthase: AT-HF (120085814).
Step 6: D-erythro-1-(Imidazol-4-yl)glycerol 3-phosphate <=> 3-(Imidazol-4-yl)-2-oxopropyl phosphate. D-erythro-1-(Imidazol-4-yl)glycerol 3-phosphate <=> 3-(Imidazol-4-yl)-2-oxopropyl phosphate + H2O (R03457, EC 4.2.1.19). Catalysed by imidazoleglycerol-phosphate dehydratase: 120067838.
Step 7: 3-(Imidazol-4-yl)-2-oxopropyl phosphate <=> L-Histidinol phosphate. L-Histidinol phosphate + 2-Oxoglutarate <=> 3-(Imidazol-4-yl)-2-oxopropyl phosphate + L-Glutamate (R03243, EC 2.6.1.9). Catalysed by histidinol-phosphate aminotransferase: 120086745.
Step 8: L-Histidinol phosphate <=> L-Histidinol. L-Histidinol phosphate + H2O <=> L-Histidinol + Orthophosphate (R03013, EC 3.1.3.15). Catalysed by inositol-phosphate phosphatase / L-galactose 1-phosphate phosphatase / histidinol-phosphatase: IMPL2 (120087575).
Step 9: L-Histidinol <=> L-Histidinal. L-Histidinol + NAD+ <=> L-Histidinal + NADH + H+ (R03012, EC 1.1.1.23). Catalysed by histidinol dehydrogenase: HDH (120082890).
Step 10: L-Histidinal <=> L-Histidine. L-Histidinal + H2O + NAD+ <=> L-Histidine + NADH + H+ (R01163, EC 1.1.1.23). Catalysed by histidinol dehydrogenase: HDH.

## Reaction sequence 9
Step 1: L-Glutamate <=> L-Glutamyl-tRNA(Glu). tRNA(Glu) + L-Glutamate + ATP <=> L-Glutamyl-tRNA(Glu) + Diphosphate + AMP (R05578, EC 6.1.1.17). Catalysed by glutamyl-tRNA synthetase: 120071020, ERS (120078249), 120083687.
Step 2: L-Glutamyl-tRNA(Glu) <=> (S)-4-Amino-5-oxopentanoate. L-Glutamyl-tRNA(Glu) + NADPH + H+ <=> (S)-4-Amino-5-oxopentanoate + tRNA(Glu) + NADP+ (R04109, EC 1.2.1.70). Catalysed by glutamyl-tRNA reductase: 120075764, 120077796.
Step 3: (S)-4-Amino-5-oxopentanoate <=> 5-Aminolevulinate. 5-Aminolevulinate <=> (S)-4-Amino-5-oxopentanoate (R02272, EC 5.4.3.8). Catalysed by glutamate-1-semialdehyde 2,1-aminomutase: 120078033.
Step 4: 5-Aminolevulinate <=> Porphobilinogen. 2 5-Aminolevulinate <=> Porphobilinogen + 2 H2O (R00036, EC 4.2.1.24). Catalysed by porphobilinogen synthase: HEMB1 (120076370).
Step 5: Porphobilinogen <=> Hydroxymethylbilane. 4 Porphobilinogen + H2O <=> Hydroxymethylbilane + 4 Ammonia (R00084, EC 2.5.1.61). Catalysed by hydroxymethylbilane synthase: HEMC (120092146).
Step 6: Hydroxymethylbilane <=> Uroporphyrinogen III. Hydroxymethylbilane <=> Uroporphyrinogen III + H2O (R03165, EC 4.2.1.75). Catalysed by uroporphyrinogen-III synthase: HEMD (120075671).
Step 7: Uroporphyrinogen III <=> Coproporphyrinogen III. Uroporphyrinogen III <=> Coproporphyrinogen III + 4 CO2 (R03197, EC 4.1.1.37). Catalysed by uroporphyrinogen decarboxylase: HEME1 (120067527), HEME2 (120081873).
Step 8: Coproporphyrinogen III <=> Protoporphyrinogen IX. Coproporphyrinogen III + Oxygen <=> Protoporphyrinogen IX + 2 CO2 + 2 H2O (R03220, EC 1.3.3.3). Catalysed by coproporphyrinogen III oxidase: LIN2 (120091635).
Step 9: Protoporphyrinogen IX <=> Protoporphyrin. Protoporphyrinogen IX + 3 Oxygen <=> Protoporphyrin + 3 Hydrogen peroxide (R03222, EC 1.3.3.4). Catalysed by protoporphyrinogen/coproporphyrinogen III oxidase: 120067889, HEMG2 (120075053).
Step 10: Protoporphyrin <=> Heme. Protoporphyrin + Fe2+ <=> Heme + 2 H+ (R00310, EC 4.98.1.1). Catalysed by protoporphyrin/coproporphyrin ferrochelatase: 120075308, 120088220.

## Reaction sequence 10 (genes listed for only part of it)
Step 1: Chorismate <=> Isochorismate (R01717, EC 5.4.4.2). Catalysed by menaquinone-specific isochorismate synthase: ICS2 (120071431); isochorismate synthase / 2-succinyl-5-enolpyruvyl-6-hydroxy-3-cyclohexene-1-carboxylate synthase / 2-succinyl-6-hydroxy-2,4-cyclohexadiene-1-carboxylate synthase / o-succinylbenzoate synthase: PHYLLO (120082188).
Step 2: Isochorismate <=> 2-Succinyl-5-enolpyruvyl-6-hydroxy-3-cyclohexene-1-carboxylate. Isochorismate + 2-Oxoglutarate <=> 2-Succinyl-5-enolpyruvyl-6-hydroxy-3-cyclohexene-1-carboxylate + CO2 (R08165, EC 2.2.1.9). Catalysed by isochorismate synthase / 2-succinyl-5-enolpyruvyl-6-hydroxy-3-cyclohexene-1-carboxylate synthase / 2-succinyl-6-hydroxy-2,4-cyclohexadiene-1-carboxylate synthase / o-succinylbenzoate synthase: PHYLLO.
Step 3: 2-Succinyl-5-enolpyruvyl-6-hydroxy-3-cyclohexene-1-carboxylate <=> (1R,6R)-6-Hydroxy-2-succinylcyclohexa-2,4-diene-1-carboxylate. 2-Succinyl-5-enolpyruvyl-6-hydroxy-3-cyclohexene-1-carboxylate <=> (1R,6R)-6-Hydroxy-2-succinylcyclohexa-2,4-diene-1-carboxylate + Pyruvate (R08166, EC 4.2.99.20). Catalysed by isochorismate synthase / 2-succinyl-5-enolpyruvyl-6-hydroxy-3-cyclohexene-1-carboxylate synthase / 2-succinyl-6-hydroxy-2,4-cyclohexadiene-1-carboxylate synthase / o-succinylbenzoate synthase: PHYLLO.
Step 4: (1R,6R)-6-Hydroxy-2-succinylcyclohexa-2,4-diene-1-carboxylate <=> 2-Succinylbenzoate. 2-Succinylbenzoate + H2O <=> (1R,6R)-6-Hydroxy-2-succinylcyclohexa-2,4-diene-1-carboxylate (R04031, EC 4.2.1.113). Catalysed by isochorismate synthase / 2-succinyl-5-enolpyruvyl-6-hydroxy-3-cyclohexene-1-carboxylate synthase / 2-succinyl-6-hydroxy-2,4-cyclohexadiene-1-carboxylate synthase / o-succinylbenzoate synthase: PHYLLO.
Step 5: 2-Succinylbenzoate <=> 2-Succinylbenzoyl-CoA. ATP + 2-Succinylbenzoate + CoA <=> AMP + Diphosphate + 2-Succinylbenzoyl-CoA (R04030, EC 6.2.1.26). Catalysed by o-succinylbenzoate---CoA ligase: AAE14 (120073382).
Step 6: 2-Succinylbenzoyl-CoA <=> 1,4-Dihydroxy-2-naphthoyl-CoA. 2-Succinylbenzoyl-CoA <=> 1,4-Dihydroxy-2-naphthoyl-CoA + H2O (R07263, EC 4.1.3.36). Catalysed by naphthoate synthase: ECHID (120082177).
Step 7: 1,4-Dihydroxy-2-naphthoyl-CoA <=> 1,4-Dihydroxy-2-naphthoate. 1,4-Dihydroxy-2-naphthoyl-CoA + H2O <=> 1,4-Dihydroxy-2-naphthoate + CoA (R07262, EC 3.1.2.28). Catalysed by 1,4-dihydroxy-2-naphthoyl-CoA hydrolase: 120089907, 120090891.
Step 8: 1,4-Dihydroxy-2-naphthoate => 2-Carboxy-1,4-naphthoquinone. Reaction R12254. No gene is listed for this step.
Step 9: 2-Carboxy-1,4-naphthoquinone + Phytyl diphosphate <=> 2-Phytyl-1,4-naphthoquinone. Phytyl diphosphate + 2-Carboxy-1,4-naphthoquinone <=> 2-Phytyl-1,4-naphthoquinone + Diphosphate + CO2 (R12255, EC 2.5.1.130). Catalysed by 2-carboxy-1,4-naphthoquinone phytyltransferase: ABC4 (120078564).
Step 10: 2-Phytyl-1,4-naphthoquinone <=> Demethylphylloquinol. 2-Phytyl-1,4-naphthoquinone + NADPH + H+ <=> Demethylphylloquinol + NADP+ (R11061, EC 1.6.5.12). Catalysed by demethylphylloquinone reductase: NDC1 (120073875).
Step 11: Demethylphylloquinol <=> Phylloquinol. Demethylphylloquinol + S-Adenosyl-L-methionine <=> Phylloquinol + S-Adenosyl-L-homocysteine (R04994, EC 2.1.1.329). Catalysed by demethylphylloquinol methyltransferase: MENG (120075676).

## Reaction sequence 11
Step 1: GTP <=> 2,5-Diamino-6-(5-phospho-D-ribosylamino)pyrimidin-4(3H)-one. GTP + 4 H2O <=> Formate + 2,5-Diamino-6-(5-phospho-D-ribosylamino)pyrimidin-4(3H)-one + 2 Orthophosphate (R00425, EC 3.5.4.25). Catalysed by 3,4-dihydroxy 2-butanone 4-phosphate synthase / GTP cyclohydrolase II: 120069597, 120069598, 120075666.
Step 2: 2,5-Diamino-6-(5-phospho-D-ribosylamino)pyrimidin-4(3H)-one <=> 5-Amino-6-(5'-phosphoribosylamino)uracil. 2,5-Diamino-6-(5-phospho-D-ribosylamino)pyrimidin-4(3H)-one + H2O <=> 5-Amino-6-(5'-phosphoribosylamino)uracil + Ammonia (R03459, EC 3.5.4.26). Catalysed by diaminohydroxyphosphoribosylaminopyrimidine deaminase / 5-amino-6-(5-phosphoribosylamino)uracil reductase: 120068590, 120071463, 120071692.
Step 3: 5-Amino-6-(5'-phosphoribosylamino)uracil <=> 5-Amino-6-(5'-phospho-D-ribitylamino)uracil. 5-Amino-6-(5'-phospho-D-ribitylamino)uracil + NADP+ <=> 5-Amino-6-(5'-phosphoribosylamino)uracil + NADPH + H+ (R03458, EC 1.1.1.193). Catalysed by diaminohydroxyphosphoribosylaminopyrimidine deaminase / 5-amino-6-(5-phosphoribosylamino)uracil reductase: 120068590, 120071463, 120071692.

This pathway is Biosynthesis of secondary metabolites - Benincasa hispida (wax gourd).
KEGG pathway bhj01110
Class: Pathway map
